Tyrosine metabolism in an organism or community that the file does not name
Subsystem of Automatically generated model for Zebrafish-Full-wt - Zebrafish-Full-wt (SimonLammmm/ad-pd-retinoid), a genome-scale metabolic model of an organism or community that the file does not name. It holds 16 reactions.
The model file names no subsystems; reactions are grouped by the subsystem or pathway that their identifiers have in BiGG, VMH, KEGG or MetaCyc, so a group may be only a fragment of its pathway.

1. L-Tyrosine:oxygen oxidoreductase (deaminating) [mitochondria], EC 1.4.3.2
   H2O + O2 + L-Tyrosine -> Ammonia + Hydrogen peroxide + 2-Hydroxy-3-(4-hydroxyphenyl)propenoate  (mitochondrial matrix)

2. 4-Hydroxyphenylpyruvate:oxygen oxidoreductase (hydroxylating,decarboxylating) [cytosol], EC 1.13.11.27
   O2 + 2-Hydroxy-3-(4-hydroxyphenyl)propenoate -> CO2 + Homogentisate C8H7O4  (cytoplasm)

3. Homogentisate:oxygen 1,2-oxidoreductase (decyclizing) [cytosol], EC 1.13.11.5
   O2 + Homogentisate C8H7O4 -> 4-Maleylacetoacetate C8H6O6  (cytoplasm)

4. 4-Maleylacetoacetate cis-trans-isomerase [cytosol], EC 5.2.1.2
   4-Maleylacetoacetate C8H6O6 -> 4-Fumarylacetoacetate C8H6O6  (cytoplasm)

5. 4-fumarylacetoacetate fumarylhydrolase [cytosol], EC 3.7.1.2
   H2O + 4-Fumarylacetoacetate C8H6O6 -> Fumarate + Acetoacetate  (cytoplasm)

6. 3,4-dihydroxyphenetylamine,ascorbate:oxygen oxidoreductase (beta-hydroxylating) [plasma membrane], EC 1.14.17.1
   O2 + L-Ascorbate + Dopamine <-> H2O + Nrpphr c + Dhdascb c  (extracellular space)

7. 4-Hydroxyphenylacetaldehyde:NADP+ oxidoreductase [cytosol], EC 1.2.1.5
   H2O + Nicotinamide adenine dinucleotide phosphate + 4-Hydroxyphenylacetaldehyde <-> Nicotinamide adenine dinucleotide phosphate - reduced + proton + 4-Hydroxyphenylacetate  (cytoplasm)

8. 3,4-Dihydroxymandelaldehyde:NAD+ oxidoreductase [cytosol], EC 1.2.1.5
   H2O + Nicotinamide adenine dinucleotide + 3,4-Dihydroxymandelaldehyde -> Nicotinamide adenine dinucleotide - reduced + proton + 34dhoxmand c  (cytoplasm)

9. 3,4-Dihydroxymandelaldehyde:NADP+ oxidoreductase [cytosol], EC 1.2.1.5
   H2O + Nicotinamide adenine dinucleotide phosphate + 3,4-Dihydroxymandelaldehyde <-> Nicotinamide adenine dinucleotide phosphate - reduced + proton + 34dhoxmand c  (cytoplasm)

10. 3-Methoxy-4-hydroxyphenylacetaldehyde:NAD+ oxidoreductase [cytosol], EC 1.2.1.5
   H2O + Nicotinamide adenine dinucleotide + 3mox4hpac c <-> Nicotinamide adenine dinucleotide - reduced + proton + Homoval c  (cytoplasm)

11. 3-Methoxy-4-hydroxyphenylacetaldehyde:NADP+ oxidoreductase [cytosol], EC 1.2.1.5
   H2O + Nicotinamide adenine dinucleotide phosphate + 3mox4hpac c -> Nicotinamide adenine dinucleotide phosphate - reduced + proton + Homoval c  (cytoplasm)

12. 3-Methoxy-4-hydroxyphenylglycolaldehyde:NAD+ oxidoreductase [cytosol], EC 1.2.1.5
   H2O + Nicotinamide adenine dinucleotide + 3m4hpga c -> Nicotinamide adenine dinucleotide - reduced + proton + 3mox4hoxm c  (cytoplasm)

13. 3-Methoxy-4-hydroxyphenylglycolaldehyde:NADP+ oxidoreductase [cytosol], EC 1.2.1.5
   H2O + Nicotinamide adenine dinucleotide phosphate + 3m4hpga c <-> Nicotinamide adenine dinucleotide phosphate - reduced + proton + 3mox4hoxm c  (cytoplasm)

14. 3,4-dihydroxyphenetylamine,ascorbate:oxygen oxidoreductase (beta-hydroxylating) [cytosol], EC 1.14.17.1
   O2 + L-Ascorbate + Dopamine -> H2O + Nrpphr c + Dhdascb c  (cytoplasm)

15. formaldehyde dehydrogenase, EC 1.1.1.284, 1.2.1.1
   Nicotinamide adenine dinucleotide + Reduced glutathione + Formaldehyde <-> Nicotinamide adenine dinucleotide - reduced + proton + S-formylglutathionate(1-)  (cytoplasm)

16. S-Formylglutathione hydralase
   H2O + S-formylglutathionate(1-) -> Reduced glutathione + Formate + proton  (cytoplasm)